One subsystem of unknown_taxon_SEED_model (freiburgermsu/CommScores), a genome-scale metabolic model of an organism or community that the file does not name: 5 reactions and 19 genes.
The model file names no subsystems; reactions are grouped by the subsystem or pathway that their identifiers have in BiGG, VMH, KEGG or MetaCyc, so a group may be only a fragment of its pathway.

reaction | equation | compartment | EC | gene rule | PMID
glycerol NAD plus 2 oxidoreductase | NAD + Glycerol ⇌ NADH + H+ + Glycerone | cytosol | 1.1.1.6 | CF_S4_assembly.RAST.CDS.3194 or CF_S4_assembly.RAST.CDS.3194_mRNA | -
ATP:glycerone phosphotransferase | ATP + Glycerone → ADP + H+ + Glycerone-phosphate | cytosol | 2.7.1.29 | CF_S4_assembly.RAST.CDS.3559 or CF_S4_assembly.RAST.CDS.3559_mRNA or CF_S4_assembly.RAST.CDS.4667 or CF_S4_assembly.RAST.CDS.4667_mRNA | -
ATP:glycerol 3-phosphotransferase | ATP + Glycerol → ADP + H+ + Glycerol-3-phosphate | cytosol | 2.7.1.30 | CF_S4_assembly.RAST.CDS.1932 or CF_S4_assembly.RAST.CDS.1932_mRNA | -
Glycerol:NAD+ oxidoreductase | NAD + Glycerol ⇌ NADH + H+ + D-Glyceraldehyde | cytosol | 1.1.1.-, 1.1.1.1, 1.1.1.21 | CF_S4_assembly.RAST.CDS.3560 or CF_S4_assembly.RAST.CDS.655 or CF_S4_assembly.RAST.CDS.982 or CF_S4_assembly.RAST.CDS.983 or CF_S4_assembly.RAST.CDS.983_mRNA or CF_S4_assembly.RAST.CDS.987 or CF_S4_assembly.RAST.CDS.987_mRNA | -
D-Glyceraldehyde:NAD+ oxidoreductase | H2O + NAD + D-Glyceraldehyde → NADH + 2 H+ + Glycerate | cytosol | 1.2.1.3 | CF_S4_assembly.RAST.CDS.1997 or CF_S4_assembly.RAST.CDS.1997_mRNA or CF_S4_assembly.RAST.CDS.2609 or CF_S4_assembly.RAST.CDS.2609_mRNA | -

Subsystem: Glycerolipid metabolism